1238993.3 (emmamglass/PATHGENN): genome-scale metabolic model of Mycoplasmoides pneumoniae M129-B7
File 1238993.3.sbml in the GitHub repository emmamglass/PATHGENN.

The model has 478 reactions, 533 metabolites and 147 genes. Metabolites by compartment: cytosol 494, extracellular 39.
The model file names no subsystems; reactions are grouped by the subsystem or pathway that their identifiers have in BiGG, VMH, KEGG or MetaCyc, so a group may be only a fragment of its pathway.

Subsystems (reactions, genes):
- Reactions with no subsystem: 61, 20
- Exchange and demand reactions: 50, 0
- Purine metabolism: 49, 20
- Pyrimidine metabolism: 46, 18
- Transport: 36, 0
- Glycolysis / Gluconeogenesis: 21, 16
- Nicotinate and nicotinamide metabolism: 12, 8
- One carbon pool by folate: 10, 6
- Fatty acid elongation: 9, 1
- Drug metabolism - other enzymes: 8, 5
- Fructose and mannose metabolism: 7, 10
- Thiamine metabolism: 7, 3
- Pentose phosphate pathway: 7, 5
- Arginine and proline metabolism: 7, 6
- Phenylalanine metabolism: 6, 5
- Galactose metabolism: 6, 3
- Pentose and glucuronate interconversions: 6, 4
- Pantothenate and CoA biosynthesis: 6, 1
- Glycerophospholipid metabolism: 5, 5
- Methane metabolism: 5, 6
- Glycerolipid metabolism: 5, 3
- Glycine, serine and threonine metabolism: 4, 5
- Riboflavin metabolism: 4, 5
- Cysteine and methionine metabolism: 4, 3
- Phenylalanine, tyrosine and tryptophan biosynthesis: 4, 2
- Alanine, aspartate and glutamate metabolism: 4, 1
- Sulfur metabolism: 3, 2
- Selenocompound metabolism: 3, 6
- Carbon fixation in photosynthetic organisms: 3, 2
- Pyruvate metabolism: 3, 3
- Aminobenzoate degradation: 3, 1
- Glutathione metabolism: 3, 2
- Porphyrin and chlorophyll metabolism: 3, 2
- Propanoate metabolism: 3, 3
- Ubiquinone and other terpenoid-quinone biosynthesis: 3, 2
- Fatty Acid Degradation: 3, 2
- Valine, leucine and isoleucine degradation: 3, 1
- Drug metabolism - cytochrome P450: 3, 1
- Aminoacyl-tRNA biosynthesis: 2, 3
- Nitrogen metabolism: 2, 2
- Lipoic acid metabolism: 2, 1
- Taurine and hypotaurine metabolism: 2, 2
- Lysine biosynthesis: 2, 1
- Chloroalkane and chloroalkene degradation: 2, 2
- Naphthalene degradation: 2, 1
- Tyrosine metabolism: 2, 1
- Cyanoamino acid metabolism: 2, 0
- C4 photosynthetic carbon assimilation cycle, NAD-ME type: 2, 0
- pyruvate fermentation to acetate and lactate I: 1, 4
- molybdenum cofactor biosynthesis: 1, 2
- Biosynthesis of ansamycins: 1, 1
- N-Glycan biosynthesis: 1, 1
- Ascorbate and aldarate metabolism: 1, 3
- Styrene degradation: 1, 1
- Tryptophan metabolism: 1, 1
- Citrate cycle (TCA cycle): 1, 1
- glycerol degradation V: 1, 1
- Peptidoglycan biosynthesis: 1, 1
- Starch and sucrose metabolism: 1, 1
- Terpenoid backbone biosynthesis: 1, 1
- Sphingolipid metabolism: 1, 1
- Vitamin B6 metabolism: 1, 1
- beta-Alanine metabolism: 1, 1
- unsaturated, even numbered fatty acid beta-oxidation: 1, 1
- Glyoxylate and dicarboxylate metabolism: 1, 1
- superpathway of cytosolic glycolysis (plants), pyruvate dehydrogenase and TCA cycle: 1, 1
- Metabolism of xenobiotics by cytochrome P450: 1, 1
- Retinol metabolism: 1, 1
- Tropane, piperidine and pyridine alkaloid biosynthesis: 1, 0
- formaldehyde assimilation I (serine pathway): 1, 0
- anaerobic aromatic compound degradation (Thauera aromatica): 1, 0
- 2-amino-3-carboxymuconate semialdehyde degradation to glutaryl-CoA: 1, 0
- superpathway of phospholipid biosynthesis I (bacteria): 1, 0
- 4-coumarate degradation (anaerobic): 1, 0
- iron reduction and absorption: 1, 0
- 2-deoxy-D-ribose degradation I: 1, 0
- 2'-deoxy-alpha-D-ribose 1-phosphate degradation: 1, 0
- Fatty acid biosynthesis: 1, 0
- oxygenic photosynthesis: 1, 0
- superpathway of bacteriochlorophyll a biosynthesis: 1, 0
- L-lysine degradation IX: 1, 0

Biomass reaction Biomass Reaction: 0.4 Protein biosynthesis + 0.15 RNA transcription + 0.05 DNA replication + 0.05 Lipid + 0.2 Cofactor Pool + 20 H2O + 20 ATP => Biomass + 20 ADP + 20 Phosphate